Pathway: Bacterial secretion system - Streptococcus suis ST1 (serotype 1)
KEGG pathway srp03070
Organism: Streptococcus suis ST1 (serotype 1) (Prokaryotes > Bacteria > Bacilli > Streptococcus)
The steps and any description are KEGG's general ones. This genome's genes are matched to them by orthology.
Class: Environmental Information Processing > Membrane transport

Genes
- secE (SSUST1_1878): putative preprotein translocase SecE subunit [K03073]
- secG (SSUST1_0568): protein-export membrane protein [K03075]
- SSUST1_0103: preprotein translocase subunit SecY [K03076]
- SSUST1_0747: preprotein translocase subunit YajC [K03210]
- SSUST1_1860: preprotein translocase subunit [K03210]
- SSUST1_1907: 60 kDa inner membrane insertion protein [K03217]
- SSUST1_1603: putative inner membrane protein [K03217]
- secA (SSUST1_1699): preprotein translocase subunit SecA [K03070; EC 7.4.2.8]
- SSUST1_0771: Signal recognition particle GTPase [K03110]
- ffh (SSUST1_0974): signal recognition particle protein [K03106; EC 3.6.5.4]
